E. coli iJR904 (bioasp/meneco-pp): Exchange and demand reactions
Organism: an organism or community that the file does not name
102 reactions.

Boundary reactions, cytosol, leaves the system: Aminoacetaldehyde; 4-hydroxy-5-methyl-3(2H)-furanone; Oxamate.
Boundary reactions, extraorganism, both ways: (R)-Propane-1,2-diol; 1,4-alpha-D-glucan; 2',3'-Cyclic CMP; 2',3'-Cyclic GMP; 2',3'-Cyclic UMP; 2,3-diaminopropionate; 3,4-Dihydroxyphenylacetaldehyde; 3 AMP C10H12N5O7P; 3 CMP C9H12N3O8P; Guanosine 3 phosphate C10H12N5O8P; 3-hydroxycinnamic acid; 3-(3-hydroxy-phenyl)propionate; 3 UMP C9H11N2O9P; 5-Dehydro-D-gluconate; L-alanine-D-glutamate-meso-2,6-diaminoheptanedioate-D-alanine; N-Acetyl-D-galactosamine 1-phosphate; N-Acetyl-D-glucosamine 1-phosphate; N-Acetylmuramate; 4-Amino-4-deoxy-L-arabinose modified core oligosaccharide lipid A; O-Acetyl-L-serine; Silver; Agmatine; ala-B; all-D; N-Acetyl-D-glucosamine(anhydrous)N-Acetylmuramic acid; arbtn-fe3; ascb-L; Core oligosaccharide lipid A; Coprogen; cpgn-un; Cu+; Hydrogen cyanide; cys-D; DAMP C10H12N5O6P; Decanoate (n-C10:0); DCMP C9H12N3O7P; DGMP C10H12N5O7P; Dihydroxyacetone; DUMP C9H11N2O8P; (enterobacterial common antigen)x4 core oligosaccharide lipid A; Phosphoethanolamine KDO(2)-lipid (A); Enterochelin; D-Fructose 6-phosphate; Fe(III)dicitrate; Fe(III)hydroxamate; fe3hox-un; Fe-enterobactin; Generic ferrioxamine-Fe-III; feoxam-un; Fructoselysine; D-Glucose 1-phosphate; Sn-Glycero-3-phosphocholine; Sn-Glycero-3-phosphoethanolamine; Glycerophosphoglycerol; Sn-Glycero-3-phospho-1-inositol; Glycerophosphoserine; Alpha-D-Galactose 1-phosphate; galctn-L; D-Glucosamine 6-phosphate; glc-D; D-Glucuronate 1-phosphate; D-Glyceraldehyde; Glycerol 2-phosphate; (R)-Glycerate; GMP C10H12N5O8P; Hepta-acylated core oligosaccharide lipid A (E. coli); Hepta-acylated KDO(2)-lipid (A); Hexanoate (n-C6:0); IMP C10H11N4O8P; KDO(2)-lipid IV(A); KDO(2)-lipid (A); Cold adapted KDO(2)-lipid (A); Maltopentaose; Maltotetraose; 2(alpha-D-Mannosyl)-D-glycerate; Myo-Inositol hexakisphosphate; S-Methyl-L-methionine; (O16 antigen)x4 core oligosaccharide lipid A; Superoxide anion; Octanoate (n-C8:0); Phenylacetaldehyde; Psicoselysine; pser-L; Alpha-D-Ribose 5-phosphate; Sulfur dioxide; tartr-L; Thiocyanate; L-Threonine O-3-phosphate; Tetradecenoate (n-C14:1); Tungstate; Phosphotyrosine; UDP-N-acetyl-D-glucosamine; UDP-N-acetyl-D-galactosamine; UDPglucose; UDPgalactose; UDP-D-glucuronate; UMP C9H11N2O9P; Xanthosine 5'-phosphate; xylu-L.